One subsystem of AGORA2 Escherichia coli KTE219, a genome-scale metabolic model of Escherichia coli KTE219, version 2.01: 26 reactions and 48 genes.

reaction | equation | compartment | EC | gene rule | PMID
aconitase (half-reaction A, Citrate hydro-lyase) | Citrate <-> cis-Aconitate + Water | cytosol | 4.2.1.3 | A17C_RS00865 or ((A17C_RS17830 or WP_001538696.1) and A17C_RS17830) | -
aconitase (half-reaction B, Isocitrate hydro-lyase) | cis-Aconitate + Water <-> Isocitrate | cytosol | 4.2.1.3 | A17C_RS00865 or (A17C_RS17830 and (WP_001538696.1 or A17C_RS17830)) | -
isocitrate dehydrogenase NAD irreversible | Isocitrate + Nicotinamide adenine dinucleotide -> 2-Oxoglutarate + Carbon dioxide + Nicotinamide adenine dinucleotide - reduced | cytosol | - | - | -
2-oxoglutarate dehydrogenase | 2-Oxoglutarate + proton + Thiamine diphosphate -> 3-Carboxy-1-hydroxypropyl-ThPP + Carbon dioxide | cytosol | 1.2.4.2 | 1181765.3.4297_11.peg or 1181765.3.4298_12.peg or 1181765.3.4299_13.peg or 1181765.3.4911_13.peg or 1181765.3.656_11.peg or 1181765.3.657_12.peg | -
3-Carboxy-1-hydroxypropyl-ThPP:lipoamide | 3-Carboxy-1-hydroxypropyl-ThPP + lipoamide <-> S-Succinyldihydrolipoamide + Thiamine diphosphate | cytosol | 1.2.4.2 | 1181765.3.4297_11.peg or 1181765.3.4298_12.peg or 1181765.3.4299_13.peg or 1181765.3.4911_13.peg or 1181765.3.656_11.peg or 1181765.3.657_12.peg | -
Isocitrate Dehydrogenase (NADP) | Isocitrate + Nicotinamide adenine dinucleotide phosphate -> 2-Oxoglutarate + Carbon dioxide + Nicotinamide adenine dinucleotide phosphate - reduced | cytosol | 1.1.1.42 | 1181765.3.1105_7.peg or 1181765.3.1137_7.peg | -
Isocitrate lyase | Isocitrate -> glyoxylate + Succinate | cytosol | 4.1.3.1 | 1181765.3.4251_41.peg | -
succinate dehydrogenase | Flavin adenine dinucleotide oxidized + Succinate -> Flavin adenine dinucleotide reduced + Fumarate | cytosol | - | - | -
fumarate reductase | Fumarate + Menaquinol 8 -> Menaquinone 8 + Succinate | cytosol | 1.3.99.1 | 1181765.3.4494_26.peg or 1181765.3.4495_24.peg or 1181765.3.4496_23.peg | -
Malate dehydrogenase (menaquinone 8 as acceptor) | L-malate + Menaquinone 8 -> Menaquinol 8 + Oxaloacetate | cytosol | 1.1.5.4 | 1181765.3.2240_40.peg | -
Malate Dehydrogenase | L-malate + Nicotinamide adenine dinucleotide <-> proton + Nicotinamide adenine dinucleotide - reduced + Oxaloacetate | cytosol | 1.1.1.299, 1.1.1.37 | 1181765.3.3105_38.peg or 1181765.3.3329_38.peg or 1181765.3.4303_38.peg or 1181765.3.730_38.peg | -
ITP oxaloacetate carboxy lyase adding ITP phosphoenolpyruvate forming, irreversible | ITP(3-) + Oxaloacetate -> Carbon dioxide + IDP(3-) + Phosphoenolpyruvate | cytosol | - | WP_000050148.1 or A17C_RS06085 | -
Oxaloacetate synthase, reversible | Citrate + Coenzyme A + proton <-> Acetyl-CoA + Water + Oxaloacetate | cytosol | 2.3.3.1, 2.3.3.3, 4.1.3.7 | 1181765.3.650.peg | -
phosphoenolpyruvate carboxykinase | ATP + Oxaloacetate -> ADP + Carbon dioxide + Phosphoenolpyruvate | cytosol | 4.1.1.49 | A17C_RS07320 | -
succinate dehydrogenase (irreversible) (menaquinone8) | Menaquinone 8 + Succinate -> Fumarate + Menaquinol 8 | cytosol | - | 1181765.3.652_29.peg or 1181765.3.653_33.peg | -
fumarate reductase | 2-Demethylmenaquinol 8 + Fumarate -> 2-Demethylmenaquinone 8 + Succinate | cytosol | 1.3.99.1 | 1181765.3.4494_26.peg or 1181765.3.4495_24.peg or 1181765.3.4496_23.peg | -
succinate dehydrogenase (irreversible) | Ubiquinone-8 + Succinate -> Fumarate + Ubiquinol-8 | cytosol | 1.3.5.2 | 1181765.3.652_29.peg or 1181765.3.653_33.peg | -
fumarate reductase | Fumarate + Ubiquinol-8 -> Ubiquinone-8 + Succinate | cytosol | 1.3.99.1 | - | -
succinyl-CoA synthetase (ADP-forming) | ATP + Coenzyme A + Succinate <-> ADP + hydrogenphosphate + Succinyl-CoA | cytosol | 6.2.1.5 | 1181765.3.4300_21.peg or 1181765.3.4301_20.peg or 1181765.3.658_21.peg or 1181765.3.659_20.peg | -
succinyl-CoA:enzyme N6-(dihydrolipoyl)lysine S-succinyltransferase, irreversible | dihydrolipoamide + Succinyl-CoA -> S-Succinyldihydrolipoamide + Coenzyme A | cytosol | - | 1181765.3.4297_11.peg or 1181765.3.4298_12.peg or 1181765.3.4299_13.peg or 1181765.3.4911_13.peg or 1181765.3.656_11.peg or 1181765.3.657_12.peg | -
Fumarase | Fumarate + Water <-> L-malate | cytosol | 4.2.1.2 | 1181765.3.1573_36.peg or 1181765.3.1574_34.peg or 1181765.3.4387_34.peg or 1181765.3.4479_36.peg | -
(S)-Malate:FAD oxidoreductase, irreversible | Flavin adenine dinucleotide oxidized + L-malate -> Flavin adenine dinucleotide reduced + Oxaloacetate | cytosol | - | WP_001539011.1 or A17C_RS13520 | -
Malate dehydrogenase (ubiquinone 8 as acceptor) | L-malate + Ubiquinone-8 -> Oxaloacetate + Ubiquinol-8 | cytosol | 1.1.5.4 | 1181765.3.2240_40.peg | -
malic enzyme (NAD) | L-malate + Nicotinamide adenine dinucleotide -> Carbon dioxide + Nicotinamide adenine dinucleotide - reduced + Pyruvate | cytosol | 1.1.1.38 | WP_000433460.1 or A17C_RS17095 | -
Citrate Lyase | Citrate -> Acetate + Oxaloacetate | cytosol | 4.1.3.6 | A17C_RS21435 or A17C_RS21440 or A17C_RS21430 | -
succinate dehyrdogenase | Flavin adenine dinucleotide reduced + Ubiquinone-8 <-> Flavin adenine dinucleotide oxidized + Ubiquinol-8 | cytosol | 1.3.99.1 | ((A17C_RS02760 or A17C_RS20980) and (WP_000775540.1 or A17C_RS20985 or A17C_RS02755)) or A17C_RS20995 or A17C_RS20990 | -

Subsystem: Citric acid cycle